One subsystem of filtered-Reactions.tbl (DriesClose/Validation-PaRMMoSaHN), a genome-scale metabolic model of an organism or community that the file does not name: 9 reactions and 9 genes.

1. 1-(5-phospho-D-ribosyl)-ATP:diphosphate phospho-alpha-D-ribosyl-transferase, EC 2.4.2.17
   ATP + PRPP -> H+ + PPi + Phosphoribosyl-ATP  (cytosol)
   Genes: OCPOBL_17740

2. L-Histidinol-phosphate phosphohydrolase, EC 3.1.3.15
   H2O + L-histidinol-phosphate -> Phosphate + L-Histidinol  (cytosol)
   Genes: OCPOBL_03750

3. L-Histidinol:NAD+ oxidoreductase, EC 1.1.1.23
   H2O + 2 NAD + L-Histidinol -> 3 H+ + 2 NADH + L-Histidine  (cytosol)
   Genes: OCPOBL_17850 or OCPOBL_24015

4. L-Histidinol:NAD+ oxidoreductase, EC 1.1.1.23
   NAD + L-Histidinol <-> H+ + NADH + L-Histidinal  (cytosol)
   Genes: OCPOBL_17850 or OCPOBL_24015

5. L-Histidinal:NAD+ oxidoreductase, EC 1.1.1.23
   H2O + NAD + L-Histidinal -> 2 H+ + NADH + L-Histidine  (cytosol)
   Genes: OCPOBL_17850 or OCPOBL_24015

6. 5-Amino-2-oxopentanoate:2-oxoglutarate aminotransferase, EC 2.6.1.9
   2-Oxoglutarate + L-histidinol-phosphate <-> L-Glutamate + imidazole acetol-phosphate  (cytosol)
   Genes: OCPOBL_17735

7. Imidazole-glycerol-3-phosphate synthase, EC 4.3.2.10
   2 H+ + L-Glutamate + D-erythro-imidazol-glycerol-phosphate + AICAR <-> L-Glutamine + phosphoribulosylformimino-AICAR-phosphate  (cytosol)
   Genes: OCPOBL_17715 and OCPOBL_17725

8. N-(5'-Phospho-D-ribosylformimino)-5-amino-1- (5''-phospho-D-ribosyl)-4-imidazolecarboxamide ketol-isomerase, EC 5.3.1.16
   H+ + phosphoribosylformiminoaicar-phosphate <-> phosphoribulosylformimino-AICAR-phosphate  (cytosol)
   Genes: OCPOBL_17720

9. D-erythro-1-(Imidazol-4-yl)glycerol 3-phosphate hydro-lyase, EC 4.2.1.19
   D-erythro-imidazol-glycerol-phosphate -> H2O + imidazole acetol-phosphate  (cytosol)
   Genes: OCPOBL_17730

Genes: OCPOBL_17740, OCPOBL_17850, OCPOBL_24015, OCPOBL_03750, OCPOBL_17735, OCPOBL_17730, OCPOBL_17715, OCPOBL_17725, OCPOBL_17720

Subsystem: L-histidine biosynthesis